One subsystem of phaeogem Phytophthora infestans, a genome-scale metabolic model of Phytophthora infestans: 3 reactions and 11 genes.

reaction | equation | compartment | EC | gene rule | PMID
P-protein | glycine + a [glycine-cleavage complex H protein] N6-[(R)-lipoyl]-L-lysine + H+ <-> a [glycine-cleavage complex H protein] N6-aminomethyldihydrolipoyl-L-lysine + CO2 | cytosol | - | (PITG_15850T0) or (PITG_19802T0) or (PITG_15359T0 and PITG_18935T0) or (PITG_03713T0) or (PITG_00482T0) | -
S-aminomethyldihydrolipoylprotein:(6S)-tetrahydrofolate aminomethyltransferase (ammonia-forming) | a [glycine-cleavage complex H protein] N6-aminomethyldihydrolipoyl-L-lysine + a tetrahydrofolate <-> a [glycine-cleavage complex H protein] N6-dihydrolipoyl-L-lysine + a 5,10-methylenetetrahydrofolate + ammonium | cytosol | - | (PITG_18056T0) or (PITG_15321T0) or (PITG_18055T0) | -
RXN-8629 | a [glycine-cleavage complex H protein] N6-dihydrolipoyl-L-lysine + NAD+ <-> H+ + a [glycine-cleavage complex H protein] N6-[(R)-lipoyl]-L-lysine + NADH | cytosol | - | (PITG_01778T0 and PITG_19065T0) or (PITG_19802T0) or (PITG_15359T0 and PITG_18935T0) or (PITG_19802T0 and PITG_15359T0 and PITG_18935T0) | -

Subsystem: glycine cleavage